# De Novo Triacylglycerol Biosynthesis TG(14:0/18:2(9Z,12Z)/20:3(5Z,8Z,11Z)) (SMP0064112, PW065122)

Organism: Mus musculus
Category: Metabolic

## Reactions
1. NADH + Dihydroxyacetone phosphate + Hydrogen Ion => NAD + Glycerol 3-phosphate; catalyst: Glycerol-3-phosphate dehydrogenase [NAD(+)], cytoplasmic (Gpd1)
2. Tetradecanoyl-CoA + Glycerol 3-phosphate => Coenzyme A + LPA(14:0/0:0); catalyst: Glycerol-3-phosphate acyltransferase 1, mitochondrial (Gpam)
3. Transport: LPA(14:0/0:0) [Mitochondrial Outer Membrane] => LPA(14:0/0:0) [Endoplasmic Reticulum Membrane]
4. Linoleoyl-CoA + LPA(14:0/0:0) => Coenzyme A + PA(14:0/18:2(9Z,12Z)); catalyst: 1-acyl-sn-glycerol-3-phosphate acyltransferase beta (Agpat2)
5. Water + PA(14:0/18:2(9Z,12Z)) => DG(14:0/18:2(9Z,12Z)/0:0) + Phosphate; catalyst: Phosphatidate phosphatase LPIN1 (Lpin1)
6. DG(14:0/18:2(9Z,12Z)/0:0) + Meadoyl-CoA => Coenzyme A + TG(14:0/18:2(9Z,12Z)/20:3(5Z,8Z,11Z)); catalyst: Diacylglycerol O-acyltransferase 1 (Dgat1)

## Linked pathways
Glycolysis via Dihydroxyacetone phosphate

## Proteins
Diacylglycerol O-acyltransferase 1 (Dgat1, Q9Z2A7); Glycerol-3-phosphate acyltransferase 1, mitochondrial (Gpam, Q61586); Phosphatidate phosphatase LPIN1 (Lpin1, Q91ZP3); 1-acyl-sn-glycerol-3-phosphate acyltransferase beta (Agpat2, Q8K3K7); Glycerol-3-phosphate dehydrogenase [NAD(+)], cytoplasmic (Gpd1, P13707)

## Metabolites
Coenzyme A; DG(14:0/18:2(9Z,12Z)/0:0); Dihydroxyacetone phosphate; Glycerol 3-phosphate; Hydrogen Ion; LPA(14:0/0:0); Linoleoyl-CoA; Meadoyl-CoA; NAD; NADH; PA(14:0/18:2(9Z,12Z)); Phosphate; TG(14:0/18:2(9Z,12Z)/20:3(5Z,8Z,11Z)); Tetradecanoyl-CoA; Water

## Summary
A triglyceride (TG, triacylglycerol, TAG, or triacylglyceride) is an ester derived from glycerol and three fatty acids. Triglycerides are the main constituents of body fat in humans and other animals, as well as vegetable fat. They are also present in the blood to enable the bidirectional transference of adipose fat and blood glucose from the liver, and are a major component of human skin oils (Wikipedia). De novo biosynthesis of triglycerides is also known as the phosphatidic acid pathway, and it is mainly associated with the liver and adipose tissue. All membrane-localized enzymes are coloured dark green in the image. First, dihydroxyacetone phosphate (or glycerone phosphate) from glycolysis is used by the cytosolic enzyme glycerol-3-phosphate dehydrogenase [NAD(+)] to synthesize sn-glycerol 3-phosphate. Second, the mitochondrial outer membrane enzyme glycerol-3-phosphate acyltransferase esterifies an acyl-group to the sn-1 position of sn-glycerol 3-phosphate to form 1-acyl-sn-glycerol 3-phosphate (lysophosphatidic acid or LPA). The next three steps are localized to the endoplasmic reticulum membrane. The enzyme 1-acyl-sn-glycerol-3-phosphate acyltransferase converts LPA into phosphatidic acid (1,2-diacyl-sn-glycerol 3-phosphate) by esterifying an acyl-group to the sn-2 position of the glycerol backbone. Next, magnesium-dependent phosphatidate phosphatase catalyzes the conversion of phosphatidic acid into diacylglycerol. Last, the enzyme diacylglycerol O-acyltransferase synthesizes triacylglycerol from diacylglycerol and a fatty acyl-CoA.